Pathway: Porphyrin metabolism - Francisella tularensis subsp. tularensis TIGB03
KEGG pathway ftg00860
Organism: Francisella tularensis subsp. tularensis TIGB03 (Prokaryotes > Bacteria > other Gammaproteobacteria > Francisella)
Derived from the reference map by orthology, which does not show that the pathway is active here.
Class: Metabolism > Metabolism of cofactors and vitamins

Heme biosynthesis, plants and bacteria, glutamate => heme (module M00121, partly present):
1. L-Glutamate => L-Glutamyl-tRNA(Glu). tRNA(Glu) + L-Glutamate + ATP <=> L-Glutamyl-tRNA(Glu) + Diphosphate + AMP (R05578, EC 6.1.1.17). Catalysed by glutamyl-tRNA synthetase: gltX1 (FTU_0287), gltX2 (FTU_0370).
2. L-Glutamyl-tRNA(Glu) => (S)-4-Amino-5-oxopentanoate. L-Glutamyl-tRNA(Glu) + NADPH + H+ <=> (S)-4-Amino-5-oxopentanoate + tRNA(Glu) + NADP+ (R04109, EC 1.2.1.70). Catalysed by glutamyl-tRNA reductase: hemA (FTU_0157).
3. (S)-4-Amino-5-oxopentanoate => 5-Aminolevulinate. 5-Aminolevulinate <=> (S)-4-Amino-5-oxopentanoate (R02272, EC 5.4.3.8). Catalysed by glutamate-1-semialdehyde 2,1-aminomutase: hemL (FTU_0965).
4. 5-Aminolevulinate => Porphobilinogen. 2 5-Aminolevulinate <=> Porphobilinogen + 2 H2O (R00036, EC 4.2.1.24). Catalysed by porphobilinogen synthase: hemB (FTU_0513).
5. Porphobilinogen => Hydroxymethylbilane. 4 Porphobilinogen + H2O <=> Hydroxymethylbilane + 4 Ammonia (R00084, EC 2.5.1.61). Catalysed by hydroxymethylbilane synthase: hemC (FTU_0241).
6. Hydroxymethylbilane => Uroporphyrinogen III. Hydroxymethylbilane <=> Uroporphyrinogen III + H2O (R03165, EC 4.2.1.75). Catalysed by uroporphyrinogen-III synthase: hemD (FTU_1430).
7. Uroporphyrinogen III => Coproporphyrinogen III. Uroporphyrinogen III <=> Coproporphyrinogen III + 4 CO2 (R03197, EC 4.1.1.37). Catalysed by uroporphyrinogen decarboxylase: hemE (FTU_0043).
8. Coproporphyrinogen III => Protoporphyrinogen IX. Coproporphyrinogen III + Oxygen <=> Protoporphyrinogen IX + 2 CO2 + 2 H2O (R03220, EC 1.3.3.3). Catalysed by coproporphyrinogen III oxidase: hemF (FTU_1101).
9. Protoporphyrinogen IX => Protoporphyrin. Reaction R03222 or R09489 or R12605. No gene is listed for this step.
10. Protoporphyrin => Heme. Protoporphyrin + Fe2+ <=> Heme + 2 H+ (R00310, EC 4.98.1.1). Catalysed by protoporphyrin/coproporphyrin ferrochelatase: hemH (FTU_1172).

Further reactions:
  Coproporphyrin III => Fe-coproporphyrin III. Fe-coproporphyrin III + 2 H+ <=> Coproporphyrin III + Fe2+ (R11329, EC 4.99.1.9). Catalysed by protoporphyrin/coproporphyrin ferrochelatase: hemH.
  Uroporphyrinogen I => Coproporphyrinogen I. Uroporphyrinogen I <=> Coproporphyrinogen I + 4 CO2 (R04972, EC 4.1.1.37). Catalysed by uroporphyrinogen decarboxylase: hemE.
  Fe2+ => Fe3+. Oxygen + 4 Fe2+ + 4 H+ <=> 4 Fe3+ + 2 H2O (R00078, EC 1.16.3.1). Catalysed by bacterioferritin: FTU_1460.
  Heme => Heme O. Heme + H2O + trans,trans-Farnesyl diphosphate <=> Heme O + Diphosphate (R07411, EC 2.5.1.141). Catalysed by heme o synthase: cyoE1 (FTU_0265), cyoE2 (FTU_0348).
